De Novo Triacylglycerol Biosynthesis TG(18:2(9Z,12Z)/20:1(11Z)/22:5(7Z,10Z,13Z,16Z,19Z)) (SMP0090758, PW091778)

Organism: Rattus norvegicus
Category: Metabolite Pathway / Metabolic
Propagated by homology from SMP0024251

Summary:
A triglyceride (TG, triacylglycerol, TAG, or triacylglyceride) is an ester derived from glycerol and three fatty acids. Triglycerides are the main constituents of body fat in humans and other animals, as well as vegetable fat. They are also present in the blood to enable the bidirectional transference of adipose fat and blood glucose from the liver, and are a major component of human skin oils (Wikipedia). De novo biosynthesis of triglycerides is also known as the phosphatidic acid pathway, and it is mainly associated with the liver and adipose tissue. All membrane-localized enzymes are coloured dark green in the image. First, dihydroxyacetone phosphate (or glycerone phosphate) from glycolysis is used by the cytosolic enzyme glycerol-3-phosphate dehydrogenase [NAD(+)] to synthesize sn-glycerol 3-phosphate. Second, the mitochondrial outer membrane enzyme glycerol-3-phosphate acyltransferase esterifies an acyl-group to the sn-1 position of sn-glycerol 3-phosphate to form 1-acyl-sn-glycerol 3-phosphate (lysophosphatidic acid or LPA). The next three steps are localized to the endoplasmic reticulum membrane. The enzyme 1-acyl-sn-glycerol-3-phosphate acyltransferase converts LPA into phosphatidic acid (1,2-diacyl-sn-glycerol 3-phosphate) by esterifying an acyl-group to the sn-2 position of the glycerol backbone. Next, magnesium-dependent phosphatidate phosphatase catalyzes the conversion of phosphatidic acid into diacylglycerol. Last, the enzyme diacylglycerol O-acyltransferase synthesizes triacylglycerol from diacylglycerol and a fatty acyl-CoA.

Proteins:
Glycerol-3-phosphate dehydrogenase [NAD(+)] (Gpd1l, D3ZAP9); Glycerol-3-phosphate acyltransferase 2, mitochondrial (Gpat2, D3ZI76); 1-acylglycerol-3-phosphate O-acyltransferase 1; Lipin 2; Diacylglycerol O-acyltransferase 1 (Dgat1, Q9ERM3)

Metabolites:
Clupanodonoyl-CoA; Coenzyme A; DG(18:2(9Z,12Z)/20:1(11Z)/0:0); Dihydroxyacetone phosphate; Glycerol 3-phosphate; Gondoyl-CoA; Hydrogen Ion; LPA(18:2(9Z,12Z)/0:0); Linoleoyl-CoA; NAD; NADH; PA(18:2(9Z,12Z)/20:1(11Z)); Phosphate; TG(18:2(9Z,12Z)/20:1(11Z)/22:5(7Z,10Z,13Z,16Z,19Z)); Water

Steps:
1. NADH + Dihydroxyacetone phosphate + Hydrogen Ion => NAD + Glycerol 3-phosphate; catalyst: Glycerol-3-phosphate dehydrogenase [NAD(+)], cytoplasmic (Gpd1l)
2. Linoleoyl-CoA + Glycerol 3-phosphate => Coenzyme A + LPA(18:2(9Z,12Z)/0:0); catalyst: Glycerol-3-phosphate acyltransferase 2, mitochondrial (Gpat2)
3. Transport: LPA(18:2(9Z,12Z)/0:0) [Mitochondrial Outer Membrane] => LPA(18:2(9Z,12Z)/0:0) [Endoplasmic Reticulum Membrane]
4. Gondoyl-CoA + LPA(18:2(9Z,12Z)/0:0) => Coenzyme A + PA(18:2(9Z,12Z)/20:1(11Z)); catalyst: 1-acylglycerol-3-phosphate O-acyltransferase 1
5. Water + PA(18:2(9Z,12Z)/20:1(11Z)) => DG(18:2(9Z,12Z)/20:1(11Z)/0:0) + Phosphate; catalyst: Lipin 2
6. Clupanodonoyl-CoA + DG(18:2(9Z,12Z)/20:1(11Z)/0:0) => Coenzyme A + TG(18:2(9Z,12Z)/20:1(11Z)/22:5(7Z,10Z,13Z,16Z,19Z)); catalyst: Diacylglycerol O-acyltransferase (Dgat1)

Linked pathways:
Glycolysis via Dihydroxyacetone phosphate

References:
PMID 15057822, PMID 22673903